# De Novo Triacylglycerol Biosynthesis TG(10:0/18:0/i-13:0) (SMP0101365, PW102405)

Organism: Mus musculus
Category: Metabolic
Propagated by homology from PW032725

## Description
A triglyceride (TG, triacylglycerol, TAG, or triacylglyceride) is an ester derived from glycerol and three fatty acids. Triglycerides are the main constituents of body fat in humans and other animals, as well as vegetable fat. They are also present in the blood to enable the bidirectional transference of adipose fat and blood glucose from the liver, and are a major component of human skin oils (Wikipedia). De novo biosynthesis of triglycerides is also known as the phosphatidic acid pathway, and it is mainly associated with the liver and adipose tissue. All membrane-localized enzymes are coloured dark green in the image. First, dihydroxyacetone phosphate (or glycerone phosphate) from glycolysis is used by the cytosolic enzyme glycerol-3-phosphate dehydrogenase [NAD(+)] to synthesize sn-glycerol 3-phosphate. Second, the mitochondrial outer membrane enzyme glycerol-3-phosphate acyltransferase esterifies an acyl-group to the sn-1 position of sn-glycerol 3-phosphate to form 1-acyl-sn-glycerol 3-phosphate (lysophosphatidic acid or LPA). The next three steps are localized to the endoplasmic reticulum membrane. The enzyme 1-acyl-sn-glycerol-3-phosphate acyltransferase converts LPA into phosphatidic acid (1,2-diacyl-sn-glycerol 3-phosphate) by esterifying an acyl-group to the sn-2 position of the glycerol backbone. Next, magnesium-dependent phosphatidate phosphatase catalyzes the conversion of phosphatidic acid into diacylglycerol. Last, the enzyme diacylglycerol O-acyltransferase synthesizes triacylglycerol from diacylglycerol and a fatty acyl-CoA.

## Steps
1. NADH + Dihydroxyacetone phosphate + Hydrogen Ion => NAD + Glycerol 3-phosphate; catalysed by Glycerol-3-phosphate dehydrogenase [NAD(+)], cytoplasmic (Gpd1)
2. Decanoyl-CoA + Glycerol 3-phosphate => Coenzyme A + LPA(10:0/0:0); catalysed by Glycerol-3-phosphate acyltransferase 1, mitochondrial (Gpam)
3. Transport: LPA(10:0/0:0) [Mitochondrial Outer Membrane] => LPA(10:0/0:0) [Endoplasmic Reticulum Membrane]
4. Stearoyl-CoA + LPA(10:0/0:0) => Coenzyme A + PA(10:0/18:0); catalysed by 1-acyl-sn-glycerol-3-phosphate acyltransferase beta (Agpat2)
5. Water + PA(10:0/18:0) => DG(10:0/18:0/0:0) + Phosphate; catalysed by Phosphatidate phosphatase LPIN1 (Lpin1)
6. DG(10:0/18:0/0:0) + Isotridecanoyl-CoA => Coenzyme A + TG(10:0/18:0/i-13:0); catalysed by Diacylglycerol O-acyltransferase 1 (Dgat1)

## Linked pathways
Glycolysis via Dihydroxyacetone phosphate

## Proteins
Diacylglycerol O-acyltransferase 1 (Dgat1, Q9Z2A7); Glycerol-3-phosphate acyltransferase 1, mitochondrial (Gpam, Q61586); Phosphatidate phosphatase LPIN1 (Lpin1, Q91ZP3); 1-acyl-sn-glycerol-3-phosphate acyltransferase beta (Agpat2, Q8K3K7); Glycerol-3-phosphate dehydrogenase [NAD(+)], cytoplasmic (Gpd1, P13707)

## Metabolites
Coenzyme A; DG(10:0/18:0/0:0); Decanoyl-CoA; Dihydroxyacetone phosphate; Glycerol 3-phosphate; Hydrogen Ion; Isotridecanoyl-CoA; LPA(10:0/0:0); NAD; NADH; PA(10:0/18:0); Phosphate; Stearoyl-CoA; TG(10:0/18:0/i-13:0); Water

## References
PMID 8944226